Path2Models BMID000000141093: Lysine biosynthesis
Organism: Amycolatopsis mediterranei (strain U-32)
16 reactions and 37 genes.
The model assigns no subsystems; reactions are grouped by the KEGG pathway of their KEGG reaction, so a group may be only a fragment of its pathway. Arrows are two-way because the pipeline did not curate directions.

reaction | equation | compartment | EC | gene rule | PMID
MNXR861_i: ATP:L-aspartate 4-phosphotransferase | ATP + L-aspartate(1-) ⇌ 4-phosphonato-L-aspartic acid(2-) + ADP | intracellular | 2.7.2.4 | AMED_8883 or MetaCyc_GCZN_8809_MONOMER | -
MNXR832_i: L-Aspartate-4-semialdehyde:NADP+ oxidoreductase (phosphorylating) | H(+) + 4-phosphonato-L-aspartic acid(2-) + NADPH ⇌ L-aspartate 4-semialdehyde + NADP(+) + phosphate | intracellular | 1.2.1.11 | AMED_8882 or MetaCyc_GCZN_8808_MONOMER | -
MNXR3044_i: L-Homoserine:NAD+ oxidoreductase | H(+) + NADH(2-) + L-aspartate 4-semialdehyde ⇌ L-homoserine zwitterion + NAD(+) | intracellular | 1.1.1.3 | AMED_7795 | -
MNXR3045_i: L-homoserine:NADP+ oxidoreductase | H(+) + L-aspartate 4-semialdehyde + NADPH ⇌ L-homoserine zwitterion + NADP(+) | intracellular | 1.1.1.3 | AMED_7795 or MetaCyc_GCZN_7729_MONOMER | -
MNXR1556_i: 2,3,4,5-Tetrahydrodipicolinate:NADP+ oxidoreductase | H(+) + NADPH + (S)-2,3-dihydrodipicolinate ⇌ (S)-2,3,4,5-tetrahydrodipicolinate(2-) + NADP(+) | intracellular | 1.3.1.26 | AMED_6316 | -
MNXR15595_i: 2,3,4,5-Tetrahydrodipicolinate:NAD+ oxidoreductase | H(+) + NADH(2-) + (S)-2,3-dihydrodipicolinate ⇌ (S)-2,3,4,5-tetrahydrodipicolinate(2-) + NAD(+) | intracellular | 1.3.1.26 | AMED_6316 | -
MNXR5036_i: Succinyl-CoA:2,3,4,5-tetrahydropyridine-2,6-dicarboxylate N-succinyltransferase | H2O + (S)-2,3,4,5-tetrahydrodipicolinate(2-) + succinyl-CoA(5-) ⇌ CoA + L-2-succinylamino-6-oxoheptanedioate(3-) | intracellular | 2.3.1.117 | AMED_1031 | -
MNXR32377_i: N-Succinyl-L-2,6-diaminoheptanedioate:2-oxoglutarate amino-transferase | L-2-succinylamino-6-oxoheptanedioate(3-) + L-glutamate ⇌ N-(3-carboxylatopropionyl)-LL-2,6-diaminopimelate(2-) + 2-oxoglutarate | intracellular | 2.6.1.17 | AMED_0419 | -
MNXR4792_i: N-Succinyl-LL-2,6-diaminoheptanedioate amidohydrolase | succinate(2-) + (2S,6S)-2,6-diaminopimelic acid dizwitterion ⇌ N-(3-carboxylatopropionyl)-LL-2,6-diaminopimelate(2-) + H2O | intracellular | 3.5.1.18 | AMED_1033 or MetaCyc_GCZN_1040_MONOMER | -
MNXR15641_i: R04336 | H(+) + H2O + (S)-2,3,4,5-tetrahydrodipicolinate(2-) ⇌ (S)-2-amino-6-oxopimelate | intracellular | 3.5.99.- | - | -
MNXR61396_i: L-aspartate-4-semialdehyde hydro-lyase [adding pyruvate and cyclizing; (2S,4S)-4-hydroxy-2,3,4,5-tetrahydrodipicolinate-forming] | pyruvate + L-aspartate 4-semialdehyde ⇌ H(+) + H2O + (4S)-4-hydroxy-2,3,4,5-tetrahydro-(2S)-dipicolinate | intracellular | 4.3.3.-, 4.3.3.7 | AMED_3235 or AMED_6300 or AMED_7429 or AMED_8975 or MetaCyc_GCZN_3226_MONOMER or MetaCyc_GCZN_6248_MONOMER or MetaCyc_GCZN_7368_MONOMER or MetaCyc_GCZN_8902_MONOMER | -
MNXR5251_i: UDP-N-acetylmuramoyl-L-alanyl-D-glutamyl-meso-2,6-diaminoheptanedioate:D-alanyl-D-alanine ligase(ADP-forming) | H(+) + UDP-N-acetylmuramoyl-L-alanyl-D-glutamyl-6-carboxy-L-lysyl-D-alanyl-D-alanine + ADP + phosphate ⇌ UDP-N-acetylmuramoyl-L-alanyl-D-gamma-glutamyl-meso-2,6-diaminoheptanedioate(4-) + ATP + D-alanyl-D-alanine | intracellular | 6.3.2.10, 6.3.2.15 | AMED_6255 or MetaCyc_GCZN_6204_MONOMER | -
MNXR5186_i: UDP-N-acetylmuramoyl-L-alanyl-D-glutamate:(L)-meso-2,6-diaminoheptanedioate gamma-ligase (ADP-forming) | H(+) + UDP-N-acetylmuramoyl-L-alanyl-D-gamma-glutamyl-meso-2,6-diaminoheptanedioate(4-) + ADP + phosphate ⇌ ATP + meso-2,6-diaminopimelic acid dizwitterion + UDP-N-acetylmuramoyl-L-alanyl-D-glutamate(4-) | intracellular | 6.3.2.13 | AMED_6256 or MetaCyc_GCZN_6205_MONOMER or MetaCyc_GCZN_8564_MONOMER | -
MNXR1432_i: LL-2,6-Diaminoheptanedioate 2-epimerase | (2S,6S)-2,6-diaminopimelic acid dizwitterion ⇌ meso-2,6-diaminopimelic acid dizwitterion | intracellular | 5.1.1.7 | AMED_2385 or MetaCyc_GCZN_2382_MONOMER | -
MNXR1430_i: meso-2,6-diaminoheptanedioate carboxy-lyase (L-lysine-forming) | H(+) + meso-2,6-diaminopimelic acid dizwitterion ⇌ CO(2) + L-lysinium(1+) | intracellular | 4.1.1.20 | AMED_3629 or AMED_4023 or AMED_5226 or AMED_7796 or AMED_8978 or MetaCyc_GCZN_3615_MONOMER or MetaCyc_GCZN_4003_MONOMER or MetaCyc_GCZN_5194_MONOMER or MetaCyc_GCZN_7730_MONOMER or MetaCyc_GCZN_8905_MONOMER | -
MNXR3441_i: 2-Hydroxybutane-1,2,4-tricarboxylate hydro-lyase | H2O + but-1-ene-1,2,4-tricarboxylate ⇌ (2R)-homocitrate | intracellular | 4.2.1.114, 4.2.1.36, 4.2.1.79 | AMED_4955 | -

Genes: AMED_8883, MetaCyc_GCZN_8809_MONOMER, AMED_8882, MetaCyc_GCZN_8808_MONOMER, AMED_7795, MetaCyc_GCZN_7729_MONOMER, AMED_6255, MetaCyc_GCZN_6204_MONOMER, AMED_3235, AMED_6300, AMED_7429, AMED_8975, MetaCyc_GCZN_3226_MONOMER, MetaCyc_GCZN_6248_MONOMER, MetaCyc_GCZN_7368_MONOMER, MetaCyc_GCZN_8902_MONOMER, AMED_6316, AMED_1031, AMED_0419, AMED_1033, MetaCyc_GCZN_1040_MONOMER, AMED_2385, MetaCyc_GCZN_2382_MONOMER, AMED_3629, AMED_4023, AMED_5226, AMED_7796, AMED_8978, MetaCyc_GCZN_3615_MONOMER, MetaCyc_GCZN_4003_MONOMER, MetaCyc_GCZN_5194_MONOMER, MetaCyc_GCZN_7730_MONOMER, MetaCyc_GCZN_8905_MONOMER, AMED_6256, MetaCyc_GCZN_6205_MONOMER, MetaCyc_GCZN_8564_MONOMER, AMED_4955